One subsystem of filtered-Reactions.tbl (DriesClose/Validation-PaRMMoSaHN), a genome-scale metabolic model of an organism or community that the file does not name: 15 reactions and 2 genes.

1. cellobiose glucohydrolase, EC 3.2.1.21
   H2O + CELB -> 2 beta-D-Glucose  (cytosol)
   Genes: KMAKEL_01810 or KMAKEL_02920

2. cellobiose glucohydrolase, EC 3.2.1.21
   H2O + CELB -> 2 D-Glucose  (cytosol)
   Genes: KMAKEL_01810 or KMAKEL_02920

3. beta-glucosidase (methyl-alpha-D-glucoside), EC 3.2.1.21
   H2O + alpha-Methyl-D-glucoside <-> D-Glucose + Methanol  (cytosol)
   Genes: KMAKEL_01810 or KMAKEL_02920

4. beta-glucosidase, EC 3.2.1.21
   H2O + beta-Methylglucoside <-> D-Glucose + Methanol  (cytosol)
   Genes: KMAKEL_01810 or KMAKEL_02920

5. beta-D-Glucosyl-2-coumarinate glucohydrolase, EC 3.2.1.21
   H2O + beta-D-Glucosyl-2-coumarinate -> D-Glucose + 2-Coumarinate  (cytosol)
   Genes: KMAKEL_01810 or KMAKEL_02920

6. D-Glucoside glucohydrolase, EC 3.2.1.21
   H2O + D-Glucoside -> D-Glucose + ROH  (cytosol)
   Genes: KMAKEL_01810 or KMAKEL_02920

7. Cyanoglycoside glucohydrolase, EC 3.2.1.21
   H2O + Cyanoglycoside -> D-Glucose + Cyanohydrin  (cytosol)
   Genes: KMAKEL_01810 or KMAKEL_02920
   KEGG R04949; MetaNetX MNXR109242

8. cellobiose glucohydrolase, EC 3.2.1.21
   H2O + beta-Cellobiose -> 2 beta-D-Glucose  (cytosol)
   Genes: KMAKEL_01810 or KMAKEL_02920

9. cellobiose glucohydrolase, EC 3.2.1.21
   H2O + alpha-Cellobiose -> 2 ALPHA-D-GLUCOSE  (cytosol)
   Genes: KMAKEL_01810 or KMAKEL_02920

10. Cyanoglycoside glucohydrolase, EC 3.2.1.21
   H2O + Cyanoglycoside -> beta-D-Glucose + Cyanohydrin  (cytosol)
   Genes: KMAKEL_01810 or KMAKEL_02920

11. Cyanoglycoside glucohydrolase, EC 3.2.1.21
   H2O + Cyanoglycoside -> Cyanohydrin + ALPHA-D-GLUCOSE  (cytosol)
   Genes: KMAKEL_01810 or KMAKEL_02920

12. beta-D-Glucosyl-2-coumarinate glucohydrolase, EC 3.2.1.21
   H2O + beta-D-Glucosyl-2-coumarinate -> beta-D-Glucose + 2-Coumarinate  (cytosol)
   Genes: KMAKEL_01810 or KMAKEL_02920

13. beta-D-Glucosyl-2-coumarinate glucohydrolase, EC 3.2.1.21
   H2O + beta-D-Glucosyl-2-coumarinate -> 2-Coumarinate + ALPHA-D-GLUCOSE  (cytosol)
   Genes: KMAKEL_01810 or KMAKEL_02920

14. 1,4-beta-D-Glucan glucohydrolase, EC 3.2.1.21
   H2O + Cellulose -> beta-D-Glucose  (cytosol)
   Genes: KMAKEL_01810 or KMAKEL_02920

15. Extracellular cellulose degradation, EC 3.2.1.21
   499 H2O + Cellulose-e0 -> 500 D-Glucose  (extracellular space)
   Genes: KMAKEL_01810 or KMAKEL_02920

Subsystem: lotaustralin degradation